Path2Models BMID000000140620: Ascorbate and aldarate metabolism
Organism: Komagataella pastoris (strain GS115 / ATCC 20864)
3 reactions and 5 genes.
The model assigns no subsystems; reactions are grouped by the KEGG pathway of their KEGG reaction, so a group may be only a fragment of its pathway. Arrows are two-way because the pipeline did not curate directions.

1. 2,5-dioxopentanoate:NADP+ 5-oxidoreductase, EC 1.2.1.-, 1.2.1.26, 1.2.1.3
   H2O + NADP(+) + 2,5-dioxopentanoate <-> 2 H(+) + 2-oxoglutarate + NADPH  (intracellular)
   Genes: PAS_chr1_4_0064 or PAS_chr2_1_0853 or PAS_chr3_0987 or PAS_chr4_0043

2. myo-Inositol:oxygen oxidoreductase, EC 1.13.99.1
   H(+) + H2O + D-glucopyranuronate <-> myo-inositol + dioxygen  (intracellular)
   Genes: PAS_chr2_1_0051

3. D-Glucuronolactone:NAD+ oxidoreductase, EC 1.2.1.3
   3 H(+) + NADH(2-) + D-glucarate <-> D-glucurono-6,3-lactone + 2 H2O + NAD(+)  (intracellular)
   Genes: PAS_chr1_4_0064 or PAS_chr2_1_0853 or PAS_chr3_0987 or PAS_chr4_0043

Genes: PAS_chr1_4_0064, PAS_chr2_1_0853, PAS_chr3_0987, PAS_chr4_0043, PAS_chr2_1_0051